Purine synthesis in Escherichia coli O111 H8 str CFSAN001632
Subsystem of AGORA2 Escherichia coli O111 H8 str CFSAN001632, a genome-scale metabolic model of Escherichia coli O111 H8 str CFSAN001632, version 2.01. It holds 13 reactions and 12 genes.

reaction | equation | compartment | EC | gene rule | PMID
ADSL1r: adenylsuccinate lyase | N6-(1,2-Dicarboxyethyl)-AMP <=> AMP + Fumarate | cytosol | 4.3.2.2 | CFSAN001632_RS11730 | -
ADSL2r: adenylosuccinate lyase | (S)-2-[5-Amino-1-(5-phospho-D-ribosyl)imidazole-4-carboxamido]succinate <=> 5-Amino-1-(5-Phospho-D-ribosyl)imidazole-4-carboxamide + Fumarate | cytosol | 4.3.2.2 | CFSAN001632_RS11730 | -
AICART: Phosphoribosylaminoimidazolecarboxamide Formyltransferase | 10-Formyltetrahydrofolate + 5-Amino-1-(5-Phospho-D-ribosyl)imidazole-4-carboxamide <=> 5-Formamido-1-(5-phospho-D-ribosyl)imidazole-4-carboxamide + 5,6,7,8-Tetrahydrofolate | cytosol | 2.1.2.3 | 1232154.3.799_12.peg | -
IMPC: IMP Cyclohydrolase | H2O + IMP <=> 5-Formamido-1-(5-phospho-D-ribosyl)imidazole-4-carboxamide | cytosol | 2.1.2.3, 3.5.4.10 | 1232154.3.799_12.peg | -
GLUPRT: Glutamine Phosphoribosyldiphosphate Amidotransferase | L-glutamine + H2O + 5-Phospho-alpha-D-ribose 1-diphosphate => L-glutamate + Diphosphate + 5-Phospho-beta-D-ribosylamine | cytosol | 2.4.2.14 | 1232154.3.4989.peg | -
PRAGS: phosphoribosylglycinamide synthetase | ATP + Glycine + 5-Phospho-beta-D-ribosylamine => ADP + N1-(5-Phospho-D-ribosyl)glycinamide + H+ + phosphate | cytosol | 6.3.4.13 | 1232154.3.798.peg | -
GARFTi: phosphoribosylglycinamide formyltransferase, irreversible | 10-Formyltetrahydrofolate + N1-(5-Phospho-D-ribosyl)glycinamide => N2-Formyl-N1-(5-phospho-D-ribosyl)glycinamide + H+ + 5,6,7,8-Tetrahydrofolate | cytosol | 2.1.2.2 | 1232154.3.1985_4.peg or 1232154.3.3096_3.peg | -
PRFGS: Phosphoribosylformylglycinamidine Synthase | ATP + N2-Formyl-N1-(5-phospho-D-ribosyl)glycinamide + L-glutamine + H2O => ADP + 2-(Formamido)-N1-(5-phospho-D-ribosyl)acetamidine + L-glutamate + H+ + phosphate | cytosol | 6.3.5.3 | 1232154.3.3035_5_6.peg or 1232154.3.3035_5_6.peg | -
PRAIS: phosphoribosylaminoimidazole synthase | ATP + 2-(Formamido)-N1-(5-phospho-D-ribosyl)acetamidine => ADP + 5-amino-1-(5-phospho-D-ribosyl)imidazole + 2 H+ + phosphate | cytosol | 6.3.3.1 | 1232154.3.3097_8.peg | -
AIRC4: Phosphoribosylaminoimidazole carboxylase | 5-amino-1-(5-phospho-D-ribosyl)imidazole + ATP + Bicarbonate => 5-amino-1-(5-phospho-D-ribosyl)imidazole-4-carboxylate + ADP + H+ + phosphate | cytosol | 4.1.1.21 | 1232154.3.2476_9.peg | -
PRASCSi: phosphoribosylaminoimidazolesuccinocarboxamide synthase | 5-amino-1-(5-phospho-D-ribosyl)imidazole-4-carboxylate + L-aspartate + ATP => (S)-2-[5-Amino-1-(5-phospho-D-ribosyl)imidazole-4-carboxamido]succinate + ADP + H+ + phosphate | cytosol | 6.3.2.6 | 1232154.3.3122_10.peg | -
GART: GAR transformylase-T | ATP + Formate + N1-(5-Phospho-D-ribosyl)glycinamide => ADP + N2-Formyl-N1-(5-phospho-D-ribosyl)glycinamide + H+ + phosphate | cytosol | 2.1.2.- | CFSAN001632_RS16410 | -
INSK: Insosine Kinase | ATP + Inosine => ADP + H+ + IMP | cytosol | 2.7.1.73 | CFSAN001632_RS17210 | -